AGORA2 Enterococcus faecium E8sv3: Methionine and cysteine metabolism
Organism: Enterococcus faecium E8sv3
12 reactions and 18 genes.

- S-Adenosyl-L-homocysteine + H2O ⇌ Adenine + S-Ribosyl-L-homocysteine in the cytosol. S-adenosylhomocysteine nucleosidase reversible (EC 3.2.2.9), encoded by SI5_RS05635 and SI5_RS05635. MetaNetX MNXR579.
- S-Ribosyl-L-homocysteine → 4,5-dihydroxy-2,3-pentanedione + L-homocysteine in the cytosol. S-ribosylhomocysteine cleavage enzyme (EC 4.4.1.21), encoded by SI5_RS05330. MetaNetX MNXR4623.
- L-homocysteine + L-serine → L-cystathionine + H2O in the cytosol. Cystathionine Beta-Synthase (EC 4.2.1.22), encoded by 1157443.3.1434_5.peg or 1157443.3.446_8.peg. Rhea 10115; KEGG R01290; MetaNetX MNXR97019.
- L-cystathionine + H2O → 2-Oxobutanoate + L-cysteine + Ammonium in the cytosol. Cystathionine G-Lyase (EC 4.4.1.1), encoded by SI5_RS05335. Rhea 14008; KEGG R01001; MetaNetX MNXR97012.
- L-cysteine + H2O → Hydrogen sulfide + Ammonium + Pyruvate in the cytosol. Cysteine Desulfhydrase (EC 4.4.1.1), encoded by SI5_RS05335 or SI5_RS12790. MetaNetX MNXR82085.
- O-Acetyl-L-serine + Hydrogen sulfide → Acetate + L-cysteine + H+ in the cytosol. cysteine synthase (EC 2.5.1.47), encoded by 1157443.3.1434_5.peg or 1157443.3.446_8.peg. MetaNetX MNXR30965.
- O-Acetyl-L-serine + Reduced thioredoxin + thiosulfate(2-) ⇌ Acetate + L-cysteine + H+ + Sulfite + Oxidized thioredoxin in the cytosol. cysteine synthase (Thiosulfate) (EC 2.5.1.47), encoded by SI5_RS10070. MetaNetX MNXR82091.
- L-Methionine Sulfoxide + Reduced thioredoxin ⇌ H2O + L-methionine + Oxidized thioredoxin in the cytosol. L-methionine-S-oxide reductase, reversible (EC 1.8.4.13, 1.8.4.14), encoded by SI5_RS04625 or SI5_RS14670 or SI5_RS10965. MetaNetX MNXR83306.
- ATP + H2O + L-methionine → S-Adenosyl-L-methionine + phosphate + Diphosphate in the cytosol. Methionine Adenosyltransferase (EC 2.5.1.6), encoded by SI5_RS07495. Rhea 21083; KEGG R00177; MetaNetX MNXR101407.
- 5 Methyltetrahydropteroyltri L glutamate + L-homocysteine → L-methionine + Tetrahydropteroyltri L glutamate in the cytosol. 5 methyltetrahydropteroyltriglutamate homocysteine S methyltransferase (EC 2.1.1.14), encoded by 1157443.3.1139_20.peg or 1157443.3.658_20.peg. MetaNetX MNXR7613.
- Acetyl-CoA + L-serine → O-Acetyl-L-serine + CoA in the cytosol. Serine acetyltransferase (EC 2.3.1.30), encoded by 1157443.3.2315_1.peg or 1157443.3.2336_2.peg or 1157443.3.453_3.peg. MetaNetX MNXR4808.
- L-serine → Ammonium + Pyruvate in the cytosol. L-Serine Ammonia-Lyase Ec:4.3.1.17, encoded by SI5_RS13745 and SI5_RS13750. MetaNetX MNXR84190.

Genes: SI5_RS05635, SI5_RS05335, SI5_RS12790, 1157443.3.1434_5.peg, 1157443.3.446_8.peg, SI5_RS10070, SI5_RS07495, SI5_RS04625, SI5_RS14670, SI5_RS10965, 1157443.3.1139_20.peg, 1157443.3.658_20.peg, SI5_RS05330, 1157443.3.2315_1.peg, 1157443.3.2336_2.peg, 1157443.3.453_3.peg, SI5_RS13745, SI5_RS13750